24_shewanella_putrefaciens_gca_003315425 (hariszaf/metabolic_toy_model): Reactions with no subsystem (part 1 of 2)
Organism: an organism or community that the file does not name
309 reactions and 240 genes.

1. FACOAL160(ISO), EC 6.2.1.3
   ATP + CoA + fa6 -> PPi + AMP + fa6coa  (cytosol)
   Genes: ENSB:A-v-necAdD5mZY7 or ENSB:5_xRIgFZziZxnlh or ENSB:kGRVQn6qQfy_Zju or ENSB:JnxLcJueq3_I0mu or ENSB:W3SbkGFeF3KcHdv

2. isohexadecanoyl-glycerol-3-phosphate O-acyltransferase, EC 2.3.1.15
   Glycerol-3-phosphate + fa6coa -> CoA + 1-isohexadecanoyl-sn-glycerol 3-phosphate  (cytosol)
   Genes: ENSB:MtTvVAr2hrzLHX8

3. [Acyl-carrier-protein] acetyltransferase
   CoA + Myristoyl-ACP <-> Myristoyl-CoA + ACP  (cytosol)
   Genes: ENSB:JCqeK-NahHD7GS0

4. myristoyl-CoA hydrolase, EC 3.1.2.2
   H2O + Myristoyl-CoA -> CoA + H+ + Myristic acid  (cytosol)
   Genes: ENSB:Y5W2UnRd0T7qNns

5. Lysophospholipase L2 (2-acylglycerophosphoethanolamine, n-C14:0), EC 3.1.1.5
   H2O + 2-Acyl-sn-glycero-3-phosphoethanolamine tetradecanoyl <-> H+ + Glycerophosphoethanolamine + Myristic acid  (cytosol)
   Genes: ENSB:fLqQyvP_sMqvtYC

6. Lysophospholipase L1 (2-acylglycerophosphoethanolamine, n-C16:1) (periplasm), EC 3.1.1.5
   H2O + 1-Acyl-sn-glycero-3-phosphoethanolamine hexadec-9-enoyl <-> H+ + Glycerophosphoethanolamine + hexadecenoate  (cytosol)
   Genes: ENSB:fLqQyvP_sMqvtYC

7. Lysophospholipase L2 (2-acylglycerophosphoethanolamine, n-C12:0), EC 3.1.1.5
   H2O + 2-Acyl-sn-glycero-3-phosphoethanolamine dodecanoyl <-> H+ + Glycerophosphoethanolamine + ddca  (cytosol)
   Genes: ENSB:fLqQyvP_sMqvtYC

8. Lysophospholipase L1 (2-acylglycerophosphoethanolamine, n-C18:1) (periplasm), EC 3.1.1.5
   H2O + L-2-Lysophosphatidylethanolamine <-> H+ + Glycerophosphoethanolamine + octadecenoate  (cytosol)
   Genes: ENSB:fLqQyvP_sMqvtYC

9. Lysophospholipase L2 (2-acylglycerophosphoethanolamine, n-C16:0), EC 3.1.1.5
   H2O + 2-Acyl-sn-glycero-3-phosphoethanolamine (n-C16:0) <-> H+ + Palmitate + Glycerophosphoethanolamine  (cytosol)
   Genes: ENSB:fLqQyvP_sMqvtYC

10. Lysophospholipase L1 (2-acylglycerophosphotidate, n-C16:0) (periplasm), EC 3.1.1.5
   H2O + 1-hexadecanoyl-sn-glycerol 3-phosphate <-> 2 H+ + Glycerol-3-phosphate + Palmitate  (cytosol)
   Genes: ENSB:fLqQyvP_sMqvtYC

11. isopentadecanoyl-CDPdiacylglycerol:sn-glycerol-3-phosphate 3-phosphatidyltransferase, EC 2.7.8.5
   Glycerol-3-phosphate + CDP-1,2-diisopentadecanoylglycerol <-> CMP + Diisopentadecanoylphosphatidylglycerophosphate  (cytosol)
   Genes: ENSB:rUFzNT4_onKUo7o

12. isopentadecanoyl-Phosphatidylglycerophosphate phosphohydrolase, EC 3.1.3.27
   H2O + Diisopentadecanoylphosphatidylglycerophosphate -> Phosphate + H+ + Diisopentadecanoylphosphatidylglycerol  (cytosol)
   Genes: ENSB:YfVxhm11zC2FbNa or ENSB:iSFu2rpR2mxo6v4

13. anteisopentadecanoyl-glycerol-3-phosphate O-acyltransferase, EC 2.3.1.15
   Glycerol-3-phosphate + fa4coa -> CoA + 1-anteisopentadecanoyl-sn-glycerol 3-phosphate  (cytosol)
   Genes: ENSB:MtTvVAr2hrzLHX8

14. isoheptadecanoyl-glycerol-3-phosphate O-acyltransferase, EC 2.3.1.15
   Glycerol-3-phosphate + fa11coa -> CoA + 1-isoheptadecanoyl-sn-glycerol 3-phosphate  (cytosol)
   Genes: ENSB:MtTvVAr2hrzLHX8

15. Lysophospholipase L2 (2-acylglycerophosphotidate, n-C12:0), EC 3.1.1.5
   H2O + 2-dodecanoyl-sn-glycerol 3-phosphate <-> 2 H+ + Glycerol-3-phosphate + ddca  (cytosol)
   Genes: ENSB:fLqQyvP_sMqvtYC

16. Lysophospholipase L1 (2-acylglycerophosphotidate, n-C12:0) (periplasm), EC 3.1.1.5
   H2O + 1-dodecanoyl-sn-glycerol 3-phosphate <-> H+ + Glycerol-3-phosphate + ddca  (cytosol)
   Genes: ENSB:fLqQyvP_sMqvtYC

17. Lysophospholipase L2 (2-acylglycerophosphotidate, n-C18:1), EC 3.1.1.5
   H2O + 2-octadec-11-enoyl-sn-glycerol 3-phosphate <-> 2 H+ + Glycerol-3-phosphate + octadecenoate  (cytosol)
   Genes: ENSB:fLqQyvP_sMqvtYC

18. Lysophospholipase L1 (2-acylglycerophosphotidate, n-C18:1) (periplasm), EC 3.1.1.5
   H2O + 1-octadec-11-enoyl-sn-glycerol 3-phosphate <-> 2 H+ + Glycerol-3-phosphate + octadecenoate  (cytosol)
   Genes: ENSB:fLqQyvP_sMqvtYC

19. anteisopentadecanoyl-CDPdiacylglycerol:sn-glycerol-3-phosphate 3-phosphatidyltransferase, EC 2.7.8.5
   Glycerol-3-phosphate + CDP-1,2-dianteisopentadecanoylglycerol <-> CMP + Dianteisopentadecanoylphosphatidylglycerophosphate  (cytosol)
   Genes: ENSB:rUFzNT4_onKUo7o

20. anteisopentadecanoyl-Phosphatidylglycerophosphate phosphohydrolase, EC 3.1.3.27
   H2O + Dianteisopentadecanoylphosphatidylglycerophosphate -> Phosphate + H+ + Dianteisopentadecanoylphosphatidylglycerol  (cytosol)
   Genes: ENSB:YfVxhm11zC2FbNa or ENSB:iSFu2rpR2mxo6v4

21. glycerol-3-phosphate acyltransferase (C18:0), EC 2.3.1.15
   H+ + Glycerol-3-phosphate + Octadecanoyl-ACP -> ACP + 1-octadecanoyl-sn-glycerol 3-phosphate  (cytosol)
   Genes: ENSB:MtTvVAr2hrzLHX8

22. stearyl-ACP:[acyl-carrier-protein] transferase, EC 2.3.1.3
   CoA + H+ + Octodecanoyl-ACP <-> strcoa + ACP  (cytosol)
   Genes: ENSB:JCqeK-NahHD7GS0

23. acyl-[acyl-carrier-protein] synthetase  (n-C16:1), EC 6.2.1.20
   ATP + ACP + hexadecenoate -> PPi + AMP + 2 H+ + Hexadecenoyl-ACP  (cytosol)
   Genes: ENSB:pG6fmB_nhaE1uPl or ENSB:YgVd4ee-KbYI5WR or ENSB:Z_7TqpcD4B0T2Hb or ENSB:oIKfuBrm8b1RFOf

24. glycerol-3-phosphate acyltransferase (C16:1), EC 2.3.1.15
   2 H+ + Glycerol-3-phosphate + Hexadecenoyl-ACP -> ACP + 1-hexadec-9-enoyl-sn-glycerol 3-phosphate  (cytosol)
   Genes: ENSB:MtTvVAr2hrzLHX8

25. palmitate-[acyl-carrier-protein] ligase, EC 6.2.1.20
   ATP + Palmitate + ACP -> PPi + AMP + 2 H+ + Palmitoyl-ACP  (cytosol)
   Genes: ENSB:oIKfuBrm8b1RFOf

26. glycerol-3-phosphate acyltransferase (C16:0), EC 2.3.1.15
   2 H+ + Glycerol-3-phosphate + Palmitoyl-ACP -> ACP + 1-hexadecanoyl-sn-glycerol 3-phosphate  (cytosol)
   Genes: ENSB:pG6fmB_nhaE1uPl or ENSB:YgVd4ee-KbYI5WR or ENSB:Z_7TqpcD4B0T2Hb or ENSB:MtTvVAr2hrzLHX8

27. acyl-[acyl-carrier-protein] synthetase  (n-C8:0), EC 6.2.1.20, 6.2.1.47
   ATP + octanoate + ACP -> PPi + AMP + H+ + Octanoyl-ACP  (cytosol)
   Genes: ENSB:oIKfuBrm8b1RFOf

28. laurate-[acyl-carrier-protein] ligase, EC 6.2.1.20
   ATP + ddca + ACP -> PPi + AMP + H+ + Dodecanoyl-ACP  (cytosol)
   Genes: ENSB:pG6fmB_nhaE1uPl or ENSB:YgVd4ee-KbYI5WR or ENSB:Z_7TqpcD4B0T2Hb or ENSB:oIKfuBrm8b1RFOf

29. glycerol-3-phosphate acyltransferase (C12:0), EC 2.3.1.15
   Glycerol-3-phosphate + Dodecanoyl-ACP -> ACP + 1-dodecanoyl-sn-glycerol 3-phosphate  (cytosol)
   Genes: ENSB:MtTvVAr2hrzLHX8 or ENSB:pG6fmB_nhaE1uPl or ENSB:YgVd4ee-KbYI5WR or ENSB:Z_7TqpcD4B0T2Hb

30. acyl-[acyl-carrier-protein] synthetase  (n-C14:1), EC 6.2.1.20
   ATP + ACP + tetradecenoate -> PPi + AMP + 2 H+ + Tetradecenoyl-ACP  (cytosol)
   Genes: ENSB:pG6fmB_nhaE1uPl or ENSB:YgVd4ee-KbYI5WR or ENSB:Z_7TqpcD4B0T2Hb

31. glycerol-3-phosphate acyltransferase (C14:1), EC 2.3.1.15
   2 H+ + Glycerol-3-phosphate + Tetradecenoyl-ACP -> ACP + 1-tetradec-7-enoyl-sn-glycerol 3-phosphate  (cytosol)
   Genes: ENSB:MtTvVAr2hrzLHX8 or ENSB:pG6fmB_nhaE1uPl or ENSB:YgVd4ee-KbYI5WR or ENSB:Z_7TqpcD4B0T2Hb

32. GramNegativeBiomass
   0.00280458 CoA + 0.00280458 ACP + 0.00280458 NAD + 0.00280458 NADP + 0.00280458 K+ + 0.00280458 Mg + 0.00280458 fe3 + 0.00280458 Ca2+ + 0.00280458 Cl- + 0.00280458 Co2+ + 0.00280458 Cu2+ + 0.00280458 FAD + 0.00280458 Fe2+ + 0.00280458 Mn2+ + 0.00280458 Sulfate + 0.00280458 Zn2+ + 0.00280458 Pyridoxal phosphate + 0.00280458 Riboflavin + 0.00280458 S-Adenosyl-L-methionine + 0.00280458 10-Formyltetrahydrofolate + 0.00280458 Tetrahydrofolate + 0.00280458 5-Methyltetrahydrofolate + 0.00280458 GSH + 0.00280458 Heme + 0.00280458 Siroheme + 0.00280458 Spermidine + 0.00280458 Putrescine + 0.00280458 TPP + 0.00280458 Ubiquinone-8 + 0.00280458 2-Demethylmenaquinone 8 + 0.00280458 Menaquinone 8 + 0.00280458 Calomide + 0.00280458 BIOT + 0.00280458 UDP-N-acetylglucosamine + 0.00280458 FMN + 0.0311018 Stearoylcardiolipin (B. subtilis) + 0.0311018 Phosphatidylglycerol dioctadecanoyl + 0.0311018 phosphatidylethanolamine dioctadecanoyl + 0.0250024 core oligosaccharide lipid A + 0.0250024 Bactoprenyl diphosphate + 0.0250024 Peptidoglycan polymer (n subunits) + 0.218776 L-Glutamate + 35.5467 H2O + 0.509142 Glycine + 0.427324 L-Alanine + 0.285031 L-Lysine + 0.200544 L-Aspartate + 0.246345 L-Arginine + 0.218776 L-Glutamine + 0.1792 L-Serine + 0.127619 L-Methionine + 0.0471346 L-Tryptophan + 0.154299 L-Phenylalanine + 0.120504 L-Tyrosine + 0.0760378 L-Cysteine + 0.374853 L-Leucine + 0.0791505 L-Histidine + 0.184092 L-Proline + 0.200544 L-Asparagine + 0.351731 L-Valine + 0.210772 L-Threonine + 0.241453 L-Isoleucine + 0.0160158 dATP + 0.0160158 dGTP + 0.0160158 dCTP + 0.0160158 TTP + 40.1101 ATP + 0.135368 GTP + 0.0840795 CTP + 0.0908058 UTP + Protein biosynthesis + DNA replication + RNA transcription -> 0.00280458 apo-ACP + 39.9972 Phosphate + 0.00280458 Dimethylbenzimidazole + 0.00280458 Cobinamide + 0.0250024 Peptidoglycan polymer (n-1 subunits) + 0.48446 PPi + 40 ADP + 40 H+ + Biomass  (cytosol)

33. Peptidoglycan subunit synthesis
   Undecaprenyl-diphospho-N-acetylmuramoyl--N-acetylglucosamine-L-ala-D-glu-meso-2-6-diaminopimeloyl-D-ala-D-ala + Peptidoglycan polymer (n-1 subunits) <-> Bactoprenyl diphosphate + Peptidoglycan polymer (n subunits)  (cytosol)
   Genes: ENSB:bg_04HOaTYAs8ew or ENSB:kC_7PkJmQdjBQVv

34. Lysophospholipase L1 (2-acylglycerophosphotidate, n-C14:1) (periplasm), EC 3.1.1.5
   H2O + 1-tetradec-7-enoyl-sn-glycerol 3-phosphate -> 2 H+ + Glycerol-3-phosphate + tetradecenoate  (cytosol)
   Genes: ENSB:fLqQyvP_sMqvtYC

35. Phosphatidylglycerol synthase (n-C16:0), EC 2.7.8.5
   Glycerol-3-phosphate + CDP-1,2-dihexadecanoylglycerol <-> CMP + Phosphatidylglycerophosphate dihexadecanoyl  (cytosol)
   Genes: ENSB:rUFzNT4_onKUo7o

36. phosphatidylglycerol phosphate phosphatase (n-C16:0), EC 3.1.3.27
   H2O + Phosphatidylglycerophosphate dihexadecanoyl -> Phosphate + H+ + Phosphatidylglycerol dihexadecanoyl  (cytosol)
   Genes: ENSB:YfVxhm11zC2FbNa or ENSB:iSFu2rpR2mxo6v4

37. apolipoprotein N-acyltransferase (phosphatidylglycerol, periplasm)
   applipoprotein + Phosphatidylglycerol dihexadecanoyl <-> H+ + Lipoprotein + 2-Acyl-sn-glycero-3-phosphoglycerol hexadecanoyl  (cytosol)
   Genes: ENSB:d5bf7KFaXrf-yaQ

38. apolipoprotein N-acyltransferase (phosphatidylethanolamine, periplasm)
   applipoprotein + phosphatidylethanolamine dihexadecanoyl <-> H+ + Lipoprotein + 2-Acyl-sn-glycero-3-phosphoethanolamine (n-C16:0)  (cytosol)
   Genes: ENSB:d5bf7KFaXrf-yaQ

39. 2-acyl-glycerophospho-ethanolamine acyltransferase (n-C16:0), EC 2.3.1.40
   ATP + Palmitate + 2-Acyl-sn-glycero-3-phosphoethanolamine (n-C16:0) -> PPi + AMP + H+ + phosphatidylethanolamine dihexadecanoyl  (cytosol)
   Genes: ENSB:oIKfuBrm8b1RFOf

40. 2-acyl-glycerophospho-glycerol acyltransferase (n-C16:0), EC 2.3.1.40
   ATP + Palmitate + 2-Acyl-sn-glycero-3-phosphoglycerol hexadecanoyl -> PPi + AMP + H+ + Phosphatidylglycerol dihexadecanoyl  (cytosol)
   Genes: ENSB:oIKfuBrm8b1RFOf

41. Lysophospholipase L2 (2-acylglycerophosphoglycerol, n-C16:0), EC 3.1.1.5
   H2O + 2-Acyl-sn-glycero-3-phosphoglycerol hexadecanoyl <-> H+ + Palmitate + Glycerophosphoglycerol  (cytosol)
   Genes: ENSB:fLqQyvP_sMqvtYC

42. Lysophospholipase L2 (2-acylglycerophosphotidate, n-C16:0), EC 3.1.1.5
   H2O + 2-hexadecanoyl-sn-glycerol 3-phosphate <-> 2 H+ + Glycerol-3-phosphate + Palmitate  (cytosol)
   Genes: ENSB:fLqQyvP_sMqvtYC

43. Phosphatidylglycerol synthase (n-C18:1), EC 2.7.8.5
   Glycerol-3-phosphate + CDP-1,2-dioctadec-11-enoylglycerol <-> CMP + Phosphatidylglycerophosphate dioctadec-11-enoyl  (cytosol)
   Genes: ENSB:rUFzNT4_onKUo7o

44. phosphatidylglycerol phosphate phosphatase (n-C18:1), EC 3.1.3.27
   H2O + Phosphatidylglycerophosphate dioctadec-11-enoyl -> Phosphate + H+ + Phosphatidylglycerol dioctadec-11-enoyl  (cytosol)
   Genes: ENSB:YfVxhm11zC2FbNa or ENSB:iSFu2rpR2mxo6v4

45. Lysophospholipase L2 (2-acylglycerophosphotidate, n-C18:0), EC 3.1.1.5
   H2O + 2-octadecanoyl-sn-glycerol 3-phosphate <-> 2 H+ + Glycerol-3-phosphate + ocdca  (cytosol)
   Genes: ENSB:fLqQyvP_sMqvtYC

46. isopentadecanoyl-glycerol-3-phosphate O-acyltransferase, EC 2.3.1.15
   Glycerol-3-phosphate + fa3coa -> CoA + 1-isopentadecanoyl-sn-glycerol 3-phosphate  (cytosol)
   Genes: ENSB:MtTvVAr2hrzLHX8

47. Lysophospholipase L1 (2-acylglycerophosphotidate, n-C18:0) (periplasm), EC 3.1.1.5
   H2O + 1-octadecanoyl-sn-glycerol 3-phosphate <-> H+ + Glycerol-3-phosphate + ocdca  (cytosol)
   Genes: ENSB:fLqQyvP_sMqvtYC

48. isohexadecanoyl-CDPdiacylglycerol:sn-glycerol-3-phosphate 3-phosphatidyltransferase, EC 2.7.8.5
   Glycerol-3-phosphate + CDP-1,2-diisohexadecanoylglycerol <-> CMP + Diisohexadecanoylphosphatidylglycerophosphate  (cytosol)
   Genes: ENSB:rUFzNT4_onKUo7o

49. isohexadecanoyl-Phosphatidylglycerophosphate phosphohydrolase, EC 3.1.3.27
   H2O + Diisohexadecanoylphosphatidylglycerophosphate -> Phosphate + H+ + Diisohexadecanoylphosphatidylglycerol  (cytosol)
   Genes: ENSB:YfVxhm11zC2FbNa or ENSB:iSFu2rpR2mxo6v4

50. Lysophospholipase L2 (2-acylglycerophosphotidate, n-C16:1), EC 3.1.1.5
   H2O + 2-hexadec-9-enoyl-sn-glycerol 3-phosphate <-> 2 H+ + Glycerol-3-phosphate + hexadecenoate  (cytosol)
   Genes: ENSB:fLqQyvP_sMqvtYC

51. glycerol-3-phosphate dehydrogenase (menaquinone-8), EC 1.1.99.5
   Glycerol-3-phosphate + Menaquinone 8 -> Glycerone-phosphate + Menaquinol 8  (cytosol)
   Genes: ENSB:c20U1Dz6HYaU_Zw

52. Glycerone phosphate phosphohydrolase (alkaline optimum), EC 3.1.3.1, 3.1.3.2
   H2O + Glycerone-phosphate -> Phosphate + Glycerone  (cytosol)
   Genes: ENSB:8y6Pun65-lNOaMv or ENSB:HwLR36nG04tSa0W

53. fumarate reductase, EC 1.3.99.1
   Fumarate + Menaquinol 8 <-> Succinate + Menaquinone 8  (cytosol)
   Genes: ENSB:SdktMQZ6-CFpyJI and ENSB:nNj8lfDF6Xs6soN

54. protoporphyrinogen oxidase (anaerobic), EC 1.3.3.4
   3 Fumarate + ProtoporphyrinogenIX <-> 3 Succinate + Protoporphyrin  (cytosol)
   Genes: ENSB:GM2RkCBoKW7F9rA or ENSB:f3FWYnkJ-0d4RAn or ENSB:iTfmJJVdjsbbNf-

55. fumarate reductase, EC 1.3.99.1
   Fumarate + 2-Demethylmenaquinol 8 <-> Succinate + 2-Demethylmenaquinone 8  (cytosol)
   Genes: ENSB:SdktMQZ6-CFpyJI and ENSB:nNj8lfDF6Xs6soN

56. O-Succinyl-L-homoserine succinate-lyase (adding cysteine), EC 2.5.1.48
   Succinate + H+ + Cystathionine <-> L-Cysteine + O-Succinyl-L-homoserine  (cytosol)
   Genes: ENSB:Df0vfP1Op5IBn3g

57. Gly-Cys aminopeptidase, EC 3.4.11.2
   H2O + Gly-Cys <-> Glycine + L-Cysteine  (cytosol)
   Genes: ENSB:vpA4NEQPA-mHwS6 or ENSB:vpA4NEQPA-mHwS6 or ENSB:CxF5WMhgOVQOAMq or ENSB:0zT3vZzGkTrFNjC or ENSB:0ZM8e5Ato8eowt6 or ENSB:lc9pXdAqt9u2ecV or ENSB:G8Ogx0INK-Y6F20 or ENSB:6dufeOBYHENgvgm

58. aminopeptidase, EC 3.4.13.18
   H2O + gly-asp-L <-> Glycine + L-Aspartate  (cytosol)
   Genes: ENSB:vpA4NEQPA-mHwS6 or ENSB:vpA4NEQPA-mHwS6 or ENSB:CxF5WMhgOVQOAMq or ENSB:0zT3vZzGkTrFNjC or ENSB:0ZM8e5Ato8eowt6 or ENSB:lc9pXdAqt9u2ecV or ENSB:G8Ogx0INK-Y6F20 or ENSB:6dufeOBYHENgvgm

59. Gly-Phe aminopeptidase, EC 3.4.11.2
   H2O + Gly-Phe <-> Glycine + L-Phenylalanine  (cytosol)
   Genes: ENSB:vpA4NEQPA-mHwS6 or ENSB:vpA4NEQPA-mHwS6 or ENSB:CxF5WMhgOVQOAMq or ENSB:0zT3vZzGkTrFNjC or ENSB:0ZM8e5Ato8eowt6 or ENSB:lc9pXdAqt9u2ecV or ENSB:G8Ogx0INK-Y6F20 or ENSB:6dufeOBYHENgvgm

60. aminopeptidase, EC 3.4.13.18
   H2O + L-alanylglycine <-> Glycine + L-Alanine  (cytosol)
   Genes: ENSB:vpA4NEQPA-mHwS6 or ENSB:vpA4NEQPA-mHwS6 or ENSB:CxF5WMhgOVQOAMq or ENSB:0zT3vZzGkTrFNjC or ENSB:0ZM8e5Ato8eowt6 or ENSB:lc9pXdAqt9u2ecV or ENSB:G8Ogx0INK-Y6F20 or ENSB:6dufeOBYHENgvgm

61. Gly-Try aminopeptidase, EC 3.4.11.2
   H2O + Gly-Tyr <-> Glycine + L-Tyrosine  (cytosol)
   Genes: ENSB:vpA4NEQPA-mHwS6 or ENSB:vpA4NEQPA-mHwS6 or ENSB:CxF5WMhgOVQOAMq or ENSB:0zT3vZzGkTrFNjC or ENSB:0ZM8e5Ato8eowt6 or ENSB:lc9pXdAqt9u2ecV or ENSB:G8Ogx0INK-Y6F20 or ENSB:6dufeOBYHENgvgm

62. aminopeptidase, EC 3.4.13.18
   H2O + Gly-Gln <-> Glycine + L-Glutamine  (cytosol)
   Genes: ENSB:vpA4NEQPA-mHwS6 or ENSB:vpA4NEQPA-mHwS6 or ENSB:CxF5WMhgOVQOAMq or ENSB:0zT3vZzGkTrFNjC or ENSB:0ZM8e5Ato8eowt6 or ENSB:lc9pXdAqt9u2ecV or ENSB:G8Ogx0INK-Y6F20 or ENSB:6dufeOBYHENgvgm

63. methionyl aminopeptidase
   H2O + gly-glu-L <-> L-Glutamate + Glycine  (cytosol)
   Genes: ENSB:vpA4NEQPA-mHwS6 or ENSB:vpA4NEQPA-mHwS6 or ENSB:CxF5WMhgOVQOAMq or ENSB:0zT3vZzGkTrFNjC or ENSB:0ZM8e5Ato8eowt6 or ENSB:lc9pXdAqt9u2ecV or ENSB:G8Ogx0INK-Y6F20 or ENSB:6dufeOBYHENgvgm

64. 10-Formyltetrahydrofolate:L-glutamate ligase (ADP-forming), EC 6.3.2.12, 6.3.2.17
   ATP + L-Glutamate + 10-Formyltetrahydrofolate -> ADP + Phosphate + H+ + 10-Formyl-THF-L-glutamate  (cytosol)
   Genes: ENSB:Q5GGxmq8RnzN3Ho and ENSB:Q5GGxmq8RnzN3Ho

65. methionyl aminopeptidase
   H2O + ala-L-glu-L <-> L-Glutamate + L-Alanine  (cytosol)
   Genes: ENSB:vpA4NEQPA-mHwS6 or ENSB:vpA4NEQPA-mHwS6 or ENSB:CxF5WMhgOVQOAMq or ENSB:0zT3vZzGkTrFNjC or ENSB:0ZM8e5Ato8eowt6 or ENSB:lc9pXdAqt9u2ecV or ENSB:G8Ogx0INK-Y6F20 or ENSB:6dufeOBYHENgvgm

66. gamma-glutamyltranspeptidase family protein, EC 2.3.2.2
   L-Glutamate + H+ + L-3-Cyanoalanine -> H2O + CO2 + gamma-Glutamyl-3-aminopropiononitrile  (cytosol)
   Genes: ENSB:e-Y7xO5YYfR_pnN or ENSB:w_EtPAck4dNjBy6

67. methionyl aminopeptidase
   H2O + ala-L-Thr-L <-> L-Alanine + L-Threonine  (cytosol)
   Genes: ENSB:vpA4NEQPA-mHwS6 or ENSB:vpA4NEQPA-mHwS6 or ENSB:CxF5WMhgOVQOAMq or ENSB:0zT3vZzGkTrFNjC or ENSB:0ZM8e5Ato8eowt6 or ENSB:lc9pXdAqt9u2ecV or ENSB:G8Ogx0INK-Y6F20 or ENSB:6dufeOBYHENgvgm

68. aminopeptidase, EC 3.4.13.18
   H2O + Ala-Gln <-> L-Alanine + L-Glutamine  (cytosol)
   Genes: ENSB:vpA4NEQPA-mHwS6 or ENSB:vpA4NEQPA-mHwS6 or ENSB:CxF5WMhgOVQOAMq or ENSB:0zT3vZzGkTrFNjC or ENSB:0ZM8e5Ato8eowt6 or ENSB:lc9pXdAqt9u2ecV or ENSB:G8Ogx0INK-Y6F20 or ENSB:6dufeOBYHENgvgm

69. aminopeptidase, EC 3.4.13.18
   H2O + ala-L-asp-L <-> L-Alanine + L-Aspartate  (cytosol)
   Genes: ENSB:vpA4NEQPA-mHwS6 or ENSB:vpA4NEQPA-mHwS6 or ENSB:CxF5WMhgOVQOAMq or ENSB:0zT3vZzGkTrFNjC or ENSB:0ZM8e5Ato8eowt6 or ENSB:lc9pXdAqt9u2ecV or ENSB:G8Ogx0INK-Y6F20 or ENSB:6dufeOBYHENgvgm

70. aminopeptidase, EC 3.4.13.18
   H2O + Ala-His <-> L-Alanine + L-Histidine  (cytosol)
   Genes: ENSB:vpA4NEQPA-mHwS6 or ENSB:vpA4NEQPA-mHwS6 or ENSB:CxF5WMhgOVQOAMq or ENSB:0zT3vZzGkTrFNjC or ENSB:0ZM8e5Ato8eowt6 or ENSB:lc9pXdAqt9u2ecV or ENSB:G8Ogx0INK-Y6F20 or ENSB:6dufeOBYHENgvgm

71. methionyl aminopeptidase
   H2O + H+ + met-L-ala-L <-> L-Alanine + L-Methionine  (cytosol)
   Genes: ENSB:vpA4NEQPA-mHwS6 or ENSB:vpA4NEQPA-mHwS6 or ENSB:CxF5WMhgOVQOAMq or ENSB:0zT3vZzGkTrFNjC or ENSB:0ZM8e5Ato8eowt6 or ENSB:lc9pXdAqt9u2ecV or ENSB:G8Ogx0INK-Y6F20 or ENSB:6dufeOBYHENgvgm

72. L-methionine:thioredoxin-disulfide S-oxidoreductase [L-methionine (R)-S-oxide-forming], EC 1.8.4.14
   H2O + L-Methionine + trdox <-> trdrd + L-Methionine (R)-S-oxide  (cytosol)
   Genes: ENSB:-f8OHXHAlmY8q93

73. O3-acetyl-L-serine:thiosulfate 2-amino-2-carboxyethyltransferase (reducing, L-cysteine-forming), EC 2.5.1.47, 2.5.1.49
   H2S2O3 + O-Acetyl-L-serine + trdrd -> Acetate + H+ + Sulfite + L-Cysteine + trdox  (cytosol)
   Genes: ENSB:se646hctT6BGQHP

74. phosphoadenylyl-sulfate reductase (glutaredoxin), EC 1.8.4.8
   3-phosphoadenylylsulfate + glutaredoxin (reduced) <-> Adenosine 3-5-bisphosphate + H+ + Sulfite + glutaredoxin (oxidized)  (cytosol)
   Genes: ENSB:goN6F_NEtwDOWeN

75. Adenosine 3',5'-bisphosphate 3'-phosphohydrolase, EC 3.1.3.7
   H2O + Adenosine 3-5-bisphosphate -> Phosphate + AMP  (cytosol)
   Genes: ENSB:5FjXt8Y6S_6-03v or ENSB:298pIq-ElZ_DSmH

76. ribonucleoside-diphosphate reductase (ADP) (glutaredoxin)
   ADP + glutaredoxin (reduced) <-> H2O + dADP + glutaredoxin (oxidized)  (cytosol)
   Genes: ENSB:goN6F_NEtwDOWeN

77. guanylate kinase (GMP:dATP)
   H+ + dATP + GMP <-> GDP + dADP  (cytosol)
   Genes: ENSB:OcxMU9_wdXGrjpF

78. ribonucleoside-diphosphate reductase (CDP) (glutaredoxin)
   CDP + glutaredoxin (reduced) <-> H2O + dCDP + glutaredoxin (oxidized)  (cytosol)
   Genes: ENSB:goN6F_NEtwDOWeN

79. ribonucleoside-diphosphate reductase (UDP) (glutaredoxin)
   UDP + glutaredoxin (reduced) <-> H2O + dUDP + glutaredoxin (oxidized)  (cytosol)
   Genes: ENSB:goN6F_NEtwDOWeN

80. peptide-methionine:thioredoxin-disulfide S-oxidoreductase, EC 1.8.4.12
   H2O + trdox + Peptide-L-methionine <-> trdrd + Peptide-L-methionine (R)-S-oxide  (cytosol)
   Genes: ENSB:g0AVAllCNQieVIf

81. AMP,sulfite:thioredoxin-disulfide oxidoreductase(adenosine-5'-phosphosulfate-forming), EC 1.8.4.10
   APS + trdrd -> AMP + H+ + Sulfite + trdox  (cytosol)
   Genes: ENSB:GQML1_mDABZSnrf

82. hydrogen peroxide reductase (thioredoxin), EC 1.11.1.-
   H2O2 + trdrd -> 2 H2O + trdox  (cytosol)
   Genes: ENSB:tAIPUAkBSEs9Obw

83. aminopeptidase, EC 3.4.13.18
   H2O + Gly-Met <-> Glycine + L-Methionine  (cytosol)
   Genes: ENSB:vpA4NEQPA-mHwS6 or ENSB:vpA4NEQPA-mHwS6 or ENSB:CxF5WMhgOVQOAMq or ENSB:0zT3vZzGkTrFNjC or ENSB:0ZM8e5Ato8eowt6 or ENSB:lc9pXdAqt9u2ecV or ENSB:G8Ogx0INK-Y6F20 or ENSB:6dufeOBYHENgvgm

84. Gly-Leu aminopeptidase, EC 3.4.11.2
   H2O + Gly-Leu <-> Glycine + L-Leucine  (cytosol)
   Genes: ENSB:vpA4NEQPA-mHwS6 or ENSB:vpA4NEQPA-mHwS6 or ENSB:CxF5WMhgOVQOAMq or ENSB:0zT3vZzGkTrFNjC or ENSB:0ZM8e5Ato8eowt6 or ENSB:lc9pXdAqt9u2ecV or ENSB:G8Ogx0INK-Y6F20 or ENSB:6dufeOBYHENgvgm

85. methionyl aminopeptidase
   H2O + gly-asn-L <-> Glycine + L-Asparagine  (cytosol)
   Genes: ENSB:vpA4NEQPA-mHwS6 or ENSB:vpA4NEQPA-mHwS6 or ENSB:CxF5WMhgOVQOAMq or ENSB:0zT3vZzGkTrFNjC or ENSB:0ZM8e5Ato8eowt6 or ENSB:lc9pXdAqt9u2ecV or ENSB:G8Ogx0INK-Y6F20 or ENSB:6dufeOBYHENgvgm

86. L-phenylalanine,tetrahydrobiopterin:oxygen oxidoreductase(4-hydroxylating), EC 1.14.16.1
   O2 + L-Phenylalanine + Tetrahydrobiopterin -> L-Tyrosine + 4a-Hydroxytetrahydrobiopterin  (cytosol)
   Genes: ENSB:KxkSlx70eEzYllX

87. 4a-hydroxytetrahydrobiopterin hydro-lyase, EC 4.2.1.96
   4a-Hydroxytetrahydrobiopterin <-> H2O + Dihydrobiopterin  (cytosol)
   Genes: ENSB:3WxsQ1wOSD82dXP

88. quinone reductase, EC 1.6.5.2, 1.6.5.3
   NADH + H+ + 2-Demethylmenaquinone 8 -> NAD + 2-Demethylmenaquinol 8  (cytosol)
   Genes: ENSB:bWsVHKC6QWr44Ym

89. NADH dehydrogenase (menaquinone-8 & 0 protons), EC 1.6.5.3
   NADH + H+ + Menaquinone 8 -> NAD + Menaquinol 8  (cytosol)
   Genes: ENSB:bWsVHKC6QWr44Ym

90. dihydroorotic acid (menaquinone-8), EC 1.3.3.1
   S-Dihydroorotate + Menaquinone 8 -> Orotate + Menaquinol 8  (cytosol)
   Genes: ENSB:0N0PRkRd_V-c0Md

91. Phosphatidylglycerol synthase (n-C18:0), EC 2.7.8.5
   Glycerol-3-phosphate + CDP-1,2-dioctadecanoylglycerol <-> CMP + Phosphatidylglycerophosphate dioctadecanoyl  (cytosol)
   Genes: ENSB:rUFzNT4_onKUo7o

92. phosphatidylglycerol phosphate phosphatase (n-C18:0), EC 3.1.3.27
   H2O + Phosphatidylglycerophosphate dioctadecanoyl -> Phosphate + H+ + Phosphatidylglycerol dioctadecanoyl  (cytosol)
   Genes: ENSB:YfVxhm11zC2FbNa or ENSB:iSFu2rpR2mxo6v4

93. glycerol-3-phosphate acyltransferase (C14:0), EC 2.3.1.15
   Glycerol-3-phosphate + Myristoyl-ACP -> ACP + 1-tetradecanoyl-sn-glycerol 3-phosphate  (cytosol)
   Genes: ENSB:MtTvVAr2hrzLHX8

94. 1-tetradecanoyl-sn-glycerol 3-phosphate O-acyltransferase (n-C14:0), EC 2.3.1.51
   H+ + Myristoyl-ACP + 1-tetradecanoyl-sn-glycerol 3-phosphate -> ACP + 1,2-ditetradecanoyl-sn-glycerol 3-phosphate  (cytosol)
   Genes: ENSB:HI2iK0tsblt8EPE

95. CDP-diacylglycerol synthetase (n-C14:0), EC 2.7.7.41
   CTP + 1,2-ditetradecanoyl-sn-glycerol 3-phosphate -> PPi + H+ + CDP-1,2-ditetradecanoylglycerol  (cytosol)
   Genes: ENSB:P78l3lnc8s-moT_

96. Phosphatidylserine syntase (n-C14:0), EC 2.7.8.8
   L-Serine + CDP-1,2-ditetradecanoylglycerol -> CMP + 2 H+ + phosphatidylserine ditetradecanoyl  (cytosol)
   Genes: ENSB:441OkcQ_8aGE1ej or ENSB:q7q8dEzIQbG-Vd0

97. Phosphatidylserine decarboxylase (n-C14:0), EC 4.1.1.65
   2 H+ + phosphatidylserine ditetradecanoyl -> CO2 + phosphatidylethanolamine ditetradecanoyl  (cytosol)
   Genes: ENSB:SvIYJDdeOQ7-3GP

98. Phosphatidylglycerol synthase (n-C14:0), EC 2.7.8.5
   Glycerol-3-phosphate + CDP-1,2-ditetradecanoylglycerol <-> CMP + Phosphatidylglycerophosphate ditetradecanoyl  (cytosol)
   Genes: ENSB:rUFzNT4_onKUo7o

99. phosphatidylglycerol phosphate phosphatase (n-C14:0), EC 3.1.3.27
   H2O + Phosphatidylglycerophosphate ditetradecanoyl -> Phosphate + H+ + Phosphatidylglycerol ditetradecanoyl  (cytosol)
   Genes: ENSB:YfVxhm11zC2FbNa or ENSB:iSFu2rpR2mxo6v4

100. Lysophospholipase L1 (2-acylglycerophosphotidate, n-C14:0) (periplasm), EC 3.1.1.5
   H2O + 1-tetradecanoyl-sn-glycerol 3-phosphate <-> H+ + Glycerol-3-phosphate + Myristic acid  (cytosol)
   Genes: ENSB:fLqQyvP_sMqvtYC

101. isotetradecanoyl-glycerol-3-phosphate O-acyltransferase, EC 2.3.1.15
   Glycerol-3-phosphate + fa1coa -> CoA + 1-isotetradecanoyl-sn-glycerol 3-phosphate  (cytosol)
   Genes: ENSB:MtTvVAr2hrzLHX8

102. myristoyl-glycerol-3-phosphate O-acyltransferase, EC 2.3.1.15
   Glycerol-3-phosphate + Myristoyl-CoA -> CoA + 1-tetradecanoyl-sn-glycerol 3-phosphate  (cytosol)
   Genes: ENSB:MtTvVAr2hrzLHX8

103. glycerol-3-phosphate acyltransferase (C18:1), EC 2.3.1.15
   2 H+ + Glycerol-3-phosphate + Octadecenoyl-ACP -> ACP + 1-octadec-11-enoyl-sn-glycerol 3-phosphate  (cytosol)
   Genes: ENSB:MtTvVAr2hrzLHX8

104. 1-octadec-7-enoyl-sn-glycerol 3-phosphate O-acyltransferase (n-C18:1), EC 2.3.1.51
   H+ + Octadecenoyl-ACP + 1-octadec-11-enoyl-sn-glycerol 3-phosphate -> ACP + 1,2-dioctadec-11-enoyl-sn-glycerol 3-phosphate  (cytosol)
   Genes: ENSB:HI2iK0tsblt8EPE

105. diacylglycerol kinase (n-C18:1), EC 2.7.1.107
   ATP + 1,2-Diacyl-sn-glycerol dioctadec-11-enoyl <-> ADP + 1,2-dioctadec-11-enoyl-sn-glycerol 3-phosphate  (cytosol)
   Genes: ENSB:TwSz8mLAKq1WhCn

106. CDP-diacylglycerol synthetase (n-C18:1), EC 2.7.7.41
   CTP + 1,2-dioctadec-11-enoyl-sn-glycerol 3-phosphate -> PPi + H+ + CDP-1,2-dioctadec-11-enoylglycerol  (cytosol)
   Genes: ENSB:P78l3lnc8s-moT_

107. Phosphatidylserine syntase (n-C18:1), EC 2.7.8.8
   L-Serine + CDP-1,2-dioctadec-11-enoylglycerol -> CMP + 2 H+ + phosphatidylserine dioctadec-11-enoyl  (cytosol)
   Genes: ENSB:441OkcQ_8aGE1ej or ENSB:q7q8dEzIQbG-Vd0

108. Phosphatidylserine decarboxylase (n-C18:1), EC 4.1.1.65
   2 H+ + phosphatidylserine dioctadec-11-enoyl -> CO2 + phosphatidylethanolamine dioctadec-11-enoyl  (cytosol)
   Genes: ENSB:SvIYJDdeOQ7-3GP

109. Phosphatidylglycerol synthase (n-C14:1), EC 2.7.8.5
   Glycerol-3-phosphate + CDP-1,2-ditetradec-7-enoylglycerol <-> CMP + Phosphatidylglycerophosphate ditetradec-7-enoyl  (cytosol)
   Genes: ENSB:rUFzNT4_onKUo7o

110. phosphatidylglycerol phosphate phosphatase (n-C14:1), EC 3.1.3.27
   H2O + Phosphatidylglycerophosphate ditetradec-7-enoyl -> Phosphate + H+ + Phosphatidylglycerol ditetradec-7-enoyl  (cytosol)
   Genes: ENSB:YfVxhm11zC2FbNa or ENSB:iSFu2rpR2mxo6v4

111. Lysophospholipase L2 (2-acylglycerophosphotidate, n-C14:0), EC 3.1.1.5
   H2O + 2-tetradecanoyl-sn-glycerol 3-phosphate <-> 2 H+ + Glycerol-3-phosphate + Myristic acid  (cytosol)
   Genes: ENSB:fLqQyvP_sMqvtYC

112. Glycerophosphodiester phosphodiesterase (Glycerophosphoserine), EC 3.1.4.46
   H2O + Glycerophosphoserine <-> L-Serine + H+ + Glycerol-3-phosphate  (cytosol)
   Genes: ENSB:M_LJoqfRUDuHZ8g or ENSB:aYas6p5wnBVOeiw or ENSB:iEYiuZ-lTvMD9Kj

113. isohexadecanoyl-CDPdiacylglycerol-serine O-phosphatidyltransferase, EC 2.7.8.8
   L-Serine + CDP-1,2-diisohexadecanoylglycerol -> CMP + 2 H+ + Diisohexadecanoylphosphatidylserine  (cytosol)
   Genes: ENSB:441OkcQ_8aGE1ej or ENSB:q7q8dEzIQbG-Vd0

114. isohexadecanoyl-phosphatidylserine decarboxylase, EC 4.1.1.65
   2 H+ + Diisohexadecanoylphosphatidylserine -> CO2 + Diisohexadecanoylphosphatidylethanolamine  (cytosol)
   Genes: ENSB:SvIYJDdeOQ7-3GP

115. isotetradecanoyl-CDPdiacylglycerol-serine O-phosphatidyltransferase, EC 2.7.8.8
   L-Serine + CDP-1,2-diisotetradecanoylglycerol -> CMP + 2 H+ + Diisotetradecanoylphosphatidylserine  (cytosol)
   Genes: ENSB:441OkcQ_8aGE1ej or ENSB:q7q8dEzIQbG-Vd0

116. isotetradecanoyl-phosphatidylserine decarboxylase, EC 4.1.1.65
   2 H+ + Diisotetradecanoylphosphatidylserine -> CO2 + Diisotetradecanoylphosphatidylethanolamine  (cytosol)
   Genes: ENSB:SvIYJDdeOQ7-3GP

117. Phosphatidylserine syntase (n-C16:1), EC 2.7.8.8
   L-Serine + CDP-1,2-dihexadec-9-enoylglycerol -> CMP + 2 H+ + phosphatidylserine dihexadec-9-enoyl  (cytosol)
   Genes: ENSB:441OkcQ_8aGE1ej or ENSB:q7q8dEzIQbG-Vd0

118. Phosphatidylserine decarboxylase (n-C16:1), EC 4.1.1.65
   2 H+ + phosphatidylserine dihexadec-9-enoyl -> CO2 + phosphatidylethanolamine dihexadec-9enoyl  (cytosol)
   Genes: ENSB:SvIYJDdeOQ7-3GP

119. anteisopentadecanoyl-CDPdiacylglycerol-serine O-phosphatidyltransferase, EC 2.7.8.8
   L-Serine + CDP-1,2-dianteisopentadecanoylglycerol -> CMP + 2 H+ + Dianteisopentadecanoylphosphatidylserine  (cytosol)
   Genes: ENSB:441OkcQ_8aGE1ej or ENSB:q7q8dEzIQbG-Vd0

120. anteisopentadecanoyl-phosphatidylserine decarboxylase, EC 4.1.1.65
   2 H+ + Dianteisopentadecanoylphosphatidylserine -> CO2 + Dianteisopentadecanoylphosphatidylethanolamine  (cytosol)
   Genes: ENSB:SvIYJDdeOQ7-3GP

121. anteisoheptadecanoyl-CDPdiacylglycerol-serine O-phosphatidyltransferase, EC 2.7.8.8
   L-Serine + CDP-1,2-dianteisoheptadecanoylglycerol -> CMP + 2 H+ + Dianteisoheptadecanoylphosphatidylserine  (cytosol)
   Genes: ENSB:441OkcQ_8aGE1ej or ENSB:q7q8dEzIQbG-Vd0

122. anteisoheptadecanoyl-phosphatidylserine decarboxylase, EC 4.1.1.65
   2 H+ + Dianteisoheptadecanoylphosphatidylserine -> CO2 + Dianteisoheptadecanoylphosphatidylethanolamine  (cytosol)
   Genes: ENSB:SvIYJDdeOQ7-3GP

123. Phosphatidylserine syntase (n-C18:0), EC 2.7.8.8
   L-Serine + CDP-1,2-dioctadecanoylglycerol -> CMP + 2 H+ + phosphatidylserine dioctadecanoyl  (cytosol)
   Genes: ENSB:441OkcQ_8aGE1ej or ENSB:q7q8dEzIQbG-Vd0

124. Phosphatidylserine decarboxylase (n-C18:0), EC 4.1.1.65
   2 H+ + phosphatidylserine dioctadecanoyl -> CO2 + phosphatidylethanolamine dioctadecanoyl  (cytosol)
   Genes: ENSB:SvIYJDdeOQ7-3GP

125. Phosphatidylserine syntase (n-C12:0), EC 2.7.8.8
   L-Serine + CDP-1,2-didodecanoylglycerol -> CMP + 2 H+ + phosphatidylserine didodecanoyl  (cytosol)
   Genes: ENSB:441OkcQ_8aGE1ej or ENSB:q7q8dEzIQbG-Vd0

126. Phosphatidylserine decarboxylase (n-C12:0), EC 4.1.1.65
   2 H+ + phosphatidylserine didodecanoyl -> CO2 + phosphatidylethanolamine didodecanoyl  (cytosol)
   Genes: ENSB:SvIYJDdeOQ7-3GP

127. isopentadecanoyl-CDPdiacylglycerol-serine O-phosphatidyltransferase, EC 2.7.8.8
   L-Serine + CDP-1,2-diisopentadecanoylglycerol -> CMP + 2 H+ + Diisopentadecanoylphosphatidylserine  (cytosol)
   Genes: ENSB:441OkcQ_8aGE1ej or ENSB:q7q8dEzIQbG-Vd0

128. isopentadecanoyl-phosphatidylserine decarboxylase, EC 4.1.1.65
   2 H+ + Diisopentadecanoylphosphatidylserine -> CO2 + Diisopentadecanoylphosphatidylethanolamine  (cytosol)
   Genes: ENSB:SvIYJDdeOQ7-3GP

129. isoheptadecanoyl-CDPdiacylglycerol-serine O-phosphatidyltransferase, EC 2.7.8.8
   L-Serine + CDP-1,2-diisoheptadecanoylglycerol -> CMP + 2 H+ + Diisoheptadecanoylphosphatidylserine  (cytosol)
   Genes: ENSB:441OkcQ_8aGE1ej or ENSB:q7q8dEzIQbG-Vd0

130. isoheptadecanoyl-phosphatidylserine decarboxylase, EC 4.1.1.65
   2 H+ + Diisoheptadecanoylphosphatidylserine -> CO2 + Diisoheptadecanoylphosphatidylethanolamine  (cytosol)
   Genes: ENSB:SvIYJDdeOQ7-3GP

131. Phosphatidylserine syntase (n-C14:1), EC 2.7.8.8
   L-Serine + CDP-1,2-ditetradec-7-enoylglycerol -> CMP + 2 H+ + phosphatidylserine ditetradec-7-enoyl  (cytosol)
   Genes: ENSB:441OkcQ_8aGE1ej or ENSB:q7q8dEzIQbG-Vd0

132. Phosphatidylserine decarboxylase (n-C14:1), EC 4.1.1.65
   2 H+ + phosphatidylserine ditetradec-7-enoyl -> CO2 + phosphatidylethanolamine ditetradec-7-enoyl  (cytosol)
   Genes: ENSB:SvIYJDdeOQ7-3GP

133. Phosphatidylserine syntase (n-C16:0), EC 2.7.8.8
   L-Serine + CDP-1,2-dihexadecanoylglycerol -> CMP + 2 H+ + phosphatidylserine dihexadecanoyl  (cytosol)
   Genes: ENSB:441OkcQ_8aGE1ej or ENSB:q7q8dEzIQbG-Vd0

134. Phosphatidylserine decarboxylase (n-C16:0), EC 4.1.1.65
   2 H+ + phosphatidylserine dihexadecanoyl -> CO2 + phosphatidylethanolamine dihexadecanoyl  (cytosol)
   Genes: ENSB:SvIYJDdeOQ7-3GP

135. anteisoheptadecanoyl-glycerol-3-phosphate O-acyltransferase, EC 2.3.1.15
   Glycerol-3-phosphate + fa12coa -> CoA + 1-anteisoheptadecanoyl-sn-glycerol 3-phosphate  (cytosol)
   Genes: ENSB:MtTvVAr2hrzLHX8

136. glycerol-3-phosphate: acyl-coa acyltransferase (16:0), EC 2.3.1.15
   H+ + Glycerol-3-phosphate + Palmitoyl-CoA -> CoA + 1-hexadecanoyl-sn-glycerol 3-phosphate  (cytosol)
   Genes: ENSB:MtTvVAr2hrzLHX8

137. anteisoheptadecanoyl-CDPdiacylglycerol:sn-glycerol-3-phosphate 3-phosphatidyltransferase, EC 2.7.8.5
   Glycerol-3-phosphate + CDP-1,2-dianteisoheptadecanoylglycerol <-> CMP + Dianteisoheptadecanoylphosphatidylglycerophosphate  (cytosol)
   Genes: ENSB:rUFzNT4_onKUo7o

138. anteisoheptadecanoyl-Phosphatidylglycerophosphate phosphohydrolase, EC 3.1.3.27
   H2O + Dianteisoheptadecanoylphosphatidylglycerophosphate -> Phosphate + H+ + Dianteisoheptadecanoylphosphatidylglycerol  (cytosol)
   Genes: ENSB:YfVxhm11zC2FbNa or ENSB:iSFu2rpR2mxo6v4

139. isoheptadecanoyl-CDPdiacylglycerol:sn-glycerol-3-phosphate 3-phosphatidyltransferase, EC 2.7.8.5
   Glycerol-3-phosphate + CDP-1,2-diisoheptadecanoylglycerol <-> CMP + Diisoheptadecanoylphosphatidylglycerophosphate  (cytosol)
   Genes: ENSB:rUFzNT4_onKUo7o

140. isoheptadecanoyl-Phosphatidylglycerophosphate phosphohydrolase, EC 3.1.3.27
   H2O + Diisoheptadecanoylphosphatidylglycerophosphate -> Phosphate + H+ + Diisoheptadecanoylphosphatidylglycerol  (cytosol)
   Genes: ENSB:YfVxhm11zC2FbNa or ENSB:iSFu2rpR2mxo6v4

141. Lysophospholipase L1 (2-acylglycerophosphotidate, n-C16:1) (periplasm), EC 3.1.1.5
   H2O + 1-hexadec-9-enoyl-sn-glycerol 3-phosphate <-> 2 H+ + Glycerol-3-phosphate + hexadecenoate  (cytosol)
   Genes: ENSB:fLqQyvP_sMqvtYC

142. isotetradecanoyl-CDPdiacylglycerol:sn-glycerol-3-phosphate 3-phosphatidyltransferase, EC 2.7.8.5
   Glycerol-3-phosphate + CDP-1,2-diisotetradecanoylglycerol <-> CMP + Diisotetradecanoylphosphatidylglycerophosphate  (cytosol)
   Genes: ENSB:rUFzNT4_onKUo7o

143. isotetradecanoyl-Phosphatidylglycerophosphate phosphohydrolase, EC 3.1.3.27
   H2O + Diisotetradecanoylphosphatidylglycerophosphate -> Phosphate + H+ + Diisotetradecanoylphosphatidylglycerol  (cytosol)
   Genes: ENSB:YfVxhm11zC2FbNa or ENSB:iSFu2rpR2mxo6v4

144. Phosphatidylglycerol synthase (n-C12:0), EC 2.7.8.5
   Glycerol-3-phosphate + CDP-1,2-didodecanoylglycerol <-> CMP + Phosphatidylglycerophosphate didodecanoyl  (cytosol)
   Genes: ENSB:rUFzNT4_onKUo7o

145. phosphatidylglycerol phosphate phosphatase (n-C14:0), EC 3.1.3.27
   H2O + Phosphatidylglycerophosphate didodecanoyl -> Phosphate + H+ + Phosphatidylglycerol didodecanoyl  (cytosol)
   Genes: ENSB:YfVxhm11zC2FbNa or ENSB:iSFu2rpR2mxo6v4

146. Phosphatidylglycerol synthase (n-C16:1), EC 2.7.8.5
   Glycerol-3-phosphate + CDP-1,2-dihexadec-9-enoylglycerol <-> CMP + Phosphatidylglycerophosphate dihexadec-9-enoyl  (cytosol)
   Genes: ENSB:rUFzNT4_onKUo7o

147. phosphatidylglycerol phosphate phosphatase (n-C16:1), EC 3.1.3.27
   H2O + Phosphatidylglycerophosphate dihexadec-9-enoyl -> Phosphate + H+ + Phosphatidylglycerol dihexadec-9-enoyl  (cytosol)
   Genes: ENSB:YfVxhm11zC2FbNa or ENSB:iSFu2rpR2mxo6v4

148. Lysophospholipase L1 (2-acylglycerophosphoglycerol, n-C16:1) (periplasm), EC 3.1.1.5
   H2O + 1-Acyl-sn-glycero-3-phosphoglycerol hexadec-9-enoyl <-> H+ + Glycerophosphoglycerol + hexadecenoate  (cytosol)
   Genes: ENSB:fLqQyvP_sMqvtYC

149. Glycerophosphodiester phosphodiesterase (Glycerophosphoglycerol), EC 3.1.4.46
   H2O + Glycerophosphoglycerol -> H+ + Glycerol-3-phosphate + Glycerol  (cytosol)
   Genes: ENSB:M_LJoqfRUDuHZ8g or ENSB:aYas6p5wnBVOeiw or ENSB:iEYiuZ-lTvMD9Kj

150. Lysophospholipase L2 (2-acylglycerophosphoglycerol, n-C12:0), EC 3.1.1.5
   H2O + 2-Acyl-sn-glycero-3-phosphoglycerol dodecanoyl <-> H+ + ddca + Glycerophosphoglycerol  (cytosol)
   Genes: ENSB:fLqQyvP_sMqvtYC